One subsystem of AGORA2 Cutibacterium acnes HL050PA1, a genome-scale metabolic model of Cutibacterium acnes HL050PA1, version 2.01: 4 reactions and 7 genes.

1. Adenine Phosphoribosyltransferase, EC 2.4.2.7, 2.4.2.8
   Adenine + 5-Phospho-alpha-D-ribose 1-diphosphate → AMP + Diphosphate  (cytosol)
   Genes: WP_002517735.1 or HMPREF9598_RS05110

2. Guanine Phosphoribosyltransferase, EC 2.4.2.22, 2.4.2.7, 2.4.2.8
   Guanine + 5-Phospho-alpha-D-ribose 1-diphosphate → GMP + Diphosphate  (cytosol)
   Genes: HMPREF9598_RS01380 or HMPREF9598_RS07630

3. Hypoxanthine Phosphoribosyltransferase (Hypoxanthine), EC 2.4.2.8
   Hypoxanthine + 5-Phospho-alpha-D-ribose 1-diphosphate → IMP + Diphosphate  (cytosol)
   Genes: HMPREF9598_RS01380

4. uracil phosphoribosyltransferase, EC 2.4.2.9
   5-Phospho-alpha-D-ribose 1-diphosphate + uracil → Diphosphate + UMP  (cytosol)
   Genes: (HMPREF9598_RS05950 or HMPREF9598_RS09325 or WP_002514629.1) and HMPREF9598_RS05950

Subsystem: Nucleotide salvage pathway